Benzoate degradation in Alcaligenes faecalis subsp. faecalis NBRC 13111
Subsystem of AGORA 1.03 Alcaligenes faecalis subsp. faecalis NBRC 13111, a genome-scale metabolic model of Alcaligenes faecalis subsp. faecalis NBRC 13111. It holds 8 reactions and 10 genes.

1. 2-Oxo-2,5-dihydrofuran-5-acetate delta3-delat2-isomerase (25K5O2AI)
   Muconolactone <-> 5-Oxo-4,5-dihydrofuran-2-acetate  (cytosol)
   Genes: g.239717.CDS.596

2. 3-oxoadipate enol-lactone hydrolase (OXOAEL), EC 3.1.1.24
   5-Oxo-4,5-dihydrofuran-2-acetate + H2O -> 3-Oxoadipate + H+  (cytosol)
   Genes: g.239717.CDS.185 or g.239717.CDS.196 or g.239717.CDS.743

3. 3-oxoadipyl-CoA thiolase (3OXCOAT), EC 2.3.1.16, 2.3.1.174
   CoA + 3-Oxoadipyl-CoA -> Acetyl-CoA + Succinyl-CoA  (cytosol)

4. benzoate 1,2-dioxygenase (BZ12DOX), EC 1.14.12.10
   benzoate + H+ + NADH + O2 -> cis-1,2-dihydroxycyclohexa-3,5-diene-1-carboxylate + NAD+  (cytosol)
   Genes: g.239717.CDS.263 or g.239717.CDS.822

5. 1,2-dihydrodihydroxybenzoate dehydrogenase (BZDIOLDH), EC 1.3.1.25
   cis-1,2-dihydroxycyclohexa-3,5-diene-1-carboxylate + NAD+ -> Catechol + CO2 + H+ + NADH  (cytosol)
   Genes: g.239717.CDS.66

6. catechol 1,2-dioxygenase (CATDOX), EC 1.13.11.1
   Catechol + O2 -> cis,cis-Muconate + H+  (cytosol)
   Genes: g.239717.CDS.83 or g.239717.CDS.83

7. muconate cycloisomerase (MUCCYCI), EC 5.5.1.1
   cis,cis-Muconate + H+ <-> mucolactone  (cytosol)
   Genes: g.239717.CDS.1447 or g.239717.CDS.118

8. Benzoate 1,2-dioxygenase, NADP (BZ12DOXy)
   benzoate + H+ + NADPH + O2 -> cis-1,2-dihydroxycyclohexa-3,5-diene-1-carboxylate + NADP+  (cytosol)
   Genes: g.239717.CDS.263 or g.239717.CDS.822

Genes: g.239717.CDS.596, g.239717.CDS.263, g.239717.CDS.822, g.239717.CDS.66, g.239717.CDS.83, g.239717.CDS.1447, g.239717.CDS.118, g.239717.CDS.185, g.239717.CDS.196, g.239717.CDS.743